GCA_000828055.2 (dienerlab/2026_strain_course): PWY-8425
Organism: an organism or community that the file does not name
33 reactions and 17 genes.

1. Succinyl-CoA:acetyl-CoA C-acyltransferase, EC 2.3.1.16, 2.3.1.9
   CoA + 3-Oxoadipyl-CoA -> Acetyl-CoA + Succinyl-CoA  (cytosol)
   Genes: CP010523_2_1381 or CP010523_2_2150 or CP010523_2_2710 or CP010523_2_2763 or CP010523_2_2782 or CP010523_2_4885 or CP010523_2_843

2. Acetyl-CoA:acetyl-CoA C-acetyltransferase, EC 2.3.1.16, 2.3.1.9
   2 Acetyl-CoA <-> CoA + Acetoacetyl-CoA  (cytosol)
   Genes: CP010523_2_1381 or CP010523_2_2150 or CP010523_2_2710 or CP010523_2_2763 or CP010523_2_2782 or CP010523_2_4885 or CP010523_2_843

3. (R)-3-Hydroxybutanoyl-CoA:NADP+ oxidoreductase, EC 1.1.1.36
   H+ + NADPH + Acetoacetyl-CoA -> NADP + (R)-3-Hydroxybutanoyl-CoA  (cytosol)
   Genes: CP010523_2_1382 or CP010523_2_2845 or CP010523_2_3099 or CP010523_2_3106 or CP010523_2_4884 or CP010523_2_771

4. (3R)-3-Hydroxybutanoyl-CoA hydro-lyase, EC 4.2.1.55
   (R)-3-Hydroxybutanoyl-CoA <-> H2O + Crotonyl-CoA  (cytosol)
   Genes: CP010523_2_2792

5. (S)-3-Hydroxybutanoyl-CoA hydro-lyase, EC 4.2.1.55
   (S)-3-Hydroxybutyryl-CoA <-> H2O + Crotonyl-CoA  (cytosol)
   Genes: CP010523_2_2792

6. rxn03874, EC 4.2.1.55
   H2O + H+ + Crotonyl-CoA <-> 3-Hydroxybutanoyl-CoA  (cytosol)
   Genes: CP010523_2_2792

7. 3-Hydroxybutyryl-CoA-hydratase, EC 4.2.1.55
   H2O + H+ + Crotonyl-CoA <-> 3-Hydroxybutyryl-CoA  (cytosol)
   Genes: CP010523_2_2785 or CP010523_2_2786 or CP010523_2_2792

8. (S)-3-Hydroxybutanoyl-CoA:NADP+ oxidoreductase, EC 1.1.1.36
   2 H+ + NADPH + Acetoacetyl-CoA -> NADP + 3-Hydroxybutanoyl-CoA  (cytosol)
   Genes: CP010523_2_1382 or CP010523_2_2784 or CP010523_2_2845 or CP010523_2_3099 or CP010523_2_3106 or CP010523_2_4884 or CP010523_2_771

9. 3_Hydroxybutyryl_CoA_reductase, EC 1.1.1.36
   NAD + M_3_Hydroxybutyryl_CoA <-> 2 H+ + NADH + Acetoacetyl-CoA  (cytosol)
   Genes: CP010523_2_1382 or CP010523_2_2845 or CP010523_2_3099 or CP010523_2_3106 or CP010523_2_4884 or CP010523_2_771

10. acetyl-CoA:propanoyl-CoA 2-C-acetyltransferase, EC 2.3.1.16, 2.3.1.9
   Acetyl-CoA + Propionyl-CoA <-> CoA + 2-Methylacetoacetyl-CoA  (cytosol)
   Genes: CP010523_2_1381 or CP010523_2_2150 or CP010523_2_2710 or CP010523_2_2763 or CP010523_2_2782 or CP010523_2_4885 or CP010523_2_843

11. butanoyl-CoA:acetyl-CoA C-butanoyltransferase, EC 2.3.1.16, 2.3.1.9
   Acetyl-CoA + Butyryl-CoA <-> CoA + 3-Oxohexanoyl-CoA  (cytosol)
   Genes: CP010523_2_1381 or CP010523_2_2150 or CP010523_2_2710 or CP010523_2_2763 or CP010523_2_2782 or CP010523_2_4885 or CP010523_2_843

12. (3R)-3-Hydroxyacyl-CoA:NADP+ oxidoreductase, EC 1.1.1.36
   H+ + NADPH + 3-Oxohexanoyl-CoA <-> NADP + (R)-Hydroxyhexanoyl-CoA  (cytosol)
   Genes: CP010523_2_1382 or CP010523_2_2845 or CP010523_2_3099 or CP010523_2_3106 or CP010523_2_4884 or CP010523_2_771

13. Octanoyl-CoA:acetyl-CoA C-acyltransferase, EC 2.3.1.16, 2.3.1.9
   Acetyl-CoA + Octanoyl-CoA <-> CoA + 3-Oxodecanoyl-CoA  (cytosol)
   Genes: CP010523_2_1381 or CP010523_2_2150 or CP010523_2_2710 or CP010523_2_2763 or CP010523_2_2782 or CP010523_2_4885 or CP010523_2_843

14. (3R)-3-Hydroxyacyl-CoA:NADP+ oxidoreductase, EC 1.1.1.36
   H+ + NADPH + 3-Oxodecanoyl-CoA <-> NADP + (R)-Hydroxydecanoyl-CoA  (cytosol)
   Genes: CP010523_2_1382 or CP010523_2_2845 or CP010523_2_3099 or CP010523_2_3106 or CP010523_2_4884 or CP010523_2_771

15. myristoyl-CoA:acetylCoA C-myristoyltransferase, EC 2.3.1.16, 2.3.1.9
   Acetyl-CoA + Myristoyl-CoA <-> CoA + 3-Oxopalmitoyl-CoA  (cytosol)
   Genes: CP010523_2_1381 or CP010523_2_2150 or CP010523_2_2710 or CP010523_2_2763 or CP010523_2_2782 or CP010523_2_4885 or CP010523_2_843

16. Decanoyl-CoA:acetyl-CoA C-acyltransferase, EC 2.3.1.16, 2.3.1.9
   Acetyl-CoA + Decanoyl-CoA <-> CoA + 3-Oxododecanoyl-CoA  (cytosol)
   Genes: CP010523_2_1381 or CP010523_2_2150 or CP010523_2_2710 or CP010523_2_2763 or CP010523_2_2782 or CP010523_2_4885 or CP010523_2_843

17. (R)-Hydroxyacyl-CoA:NADP oxidoreductase, EC 1.1.1.36
   H+ + NADPH + 3-Oxododecanoyl-CoA <-> NADP + (R)-3-Hydroxydodecanoyl-CoA  (cytosol)
   Genes: CP010523_2_1382 or CP010523_2_2845 or CP010523_2_3099 or CP010523_2_3106 or CP010523_2_4884 or CP010523_2_771

18. Hexanoyl-CoA:acetyl-CoA C-acyltransferase, EC 2.3.1.16, 2.3.1.9
   Acetyl-CoA + Hexanoyl-CoA <-> CoA + 3-Oxooctanoyl-CoA  (cytosol)
   Genes: CP010523_2_1381 or CP010523_2_2150 or CP010523_2_2710 or CP010523_2_2763 or CP010523_2_2782 or CP010523_2_4885 or CP010523_2_843

19. (3R)-3-Hydroxyacyl-CoA:NADP+ oxidoreductase, EC 1.1.1.36
   H+ + NADPH + 3-Oxooctanoyl-CoA <-> NADP + (R)-Hydroxyoctanoyl-CoA  (cytosol)
   Genes: CP010523_2_1382 or CP010523_2_2845 or CP010523_2_3099 or CP010523_2_3106 or CP010523_2_4884 or CP010523_2_771

20. rxn03796, EC 2.3.1.16, 2.3.1.9
   CoA + Benzoyl acetyl-CoA <-> H+ + Acetyl-CoA + Benzoyl-CoA  (cytosol)
   Genes: CP010523_2_1381 or CP010523_2_2150 or CP010523_2_2710 or CP010523_2_2763 or CP010523_2_2782 or CP010523_2_4885 or CP010523_2_843

21. Acyl-CoA:acetyl-CoA C-acyltransferase, EC 2.3.1.16, 2.3.1.9
   Acetyl-CoA + Acyl-CoA <-> CoA + 3-Oxoacyl-CoA  (cytosol)
   Genes: CP010523_2_1381 or CP010523_2_2150 or CP010523_2_2710 or CP010523_2_2763 or CP010523_2_2782 or CP010523_2_4885 or CP010523_2_843

22. (3R)-3-Hydroxyacyl-CoA:NADP+ oxidoreductase, EC 1.1.1.36
   NADP + (R)-3-Hydroxyacyl-CoA <-> H+ + NADPH + 3-Oxoacyl-CoA  (cytosol)
   Genes: CP010523_2_1382 or CP010523_2_2845 or CP010523_2_3099 or CP010523_2_3106 or CP010523_2_4884

23. Lauroyl-CoA:acetyl-CoA C-acyltransferase, EC 2.3.1.16, 2.3.1.9
   Acetyl-CoA + Lauroyl-CoA <-> CoA + 3-Oxotetradecanoyl-CoA  (cytosol)
   Genes: CP010523_2_1381 or CP010523_2_2150 or CP010523_2_2710 or CP010523_2_2763 or CP010523_2_2782 or CP010523_2_4885 or CP010523_2_843

24. (3R)-3-Hydroxyacyl-CoA:NADP+ oxidoreductase, EC 1.1.1.36
   H+ + NADPH + 3-Oxotetradecanoyl-CoA <-> NADP + (R)-3-hydroxytetradecanoyl-coa  (cytosol)
   Genes: CP010523_2_1382 or CP010523_2_2845 or CP010523_2_3099 or CP010523_2_3106 or CP010523_2_4884 or CP010523_2_771

25. rxn07681, EC 2.3.1.16, 2.3.1.9
   Acetyl-CoA + OPC6-CoA <-> CoA + 3-Oxo-OPC8-CoA  (cytosol)
   Genes: CP010523_2_1381 or CP010523_2_2150 or CP010523_2_2710 or CP010523_2_2763 or CP010523_2_2782 or CP010523_2_4885 or CP010523_2_843

26. rxn07685, EC 2.3.1.16, 2.3.1.9
   Acetyl-CoA + OPC4-CoA <-> CoA + 3-Oxo-OPC6-CoA  (cytosol)
   Genes: CP010523_2_1381 or CP010523_2_2150 or CP010523_2_2710 or CP010523_2_2763 or CP010523_2_2782 or CP010523_2_4885 or CP010523_2_843

27. rxn07689, EC 2.3.1.16, 2.3.1.9
   Acetyl-CoA + (+)-7-Isojasmonic acid CoA <-> CoA + 3-Oxo-OPC4-CoA  (cytosol)
   Genes: CP010523_2_1381 or CP010523_2_2150 or CP010523_2_2710 or CP010523_2_2763 or CP010523_2_2782 or CP010523_2_4885 or CP010523_2_843

28. rxn07727, EC 2.3.1.16, 2.3.1.9
   Acetyl-CoA + (4Z,7Z,10Z,13Z,16Z,19Z)-Docosahexaenoyl-CoA <-> CoA + (6Z,9Z,12Z,15Z,18Z,21Z)-3-Oxotetracosahexa-6,9,12,15,18,21-enoyl-CoA  (cytosol)
   Genes: CP010523_2_1381 or CP010523_2_2150 or CP010523_2_2710 or CP010523_2_2763 or CP010523_2_2782 or CP010523_2_4885 or CP010523_2_843

29. rxn07743, EC 2.3.1.16, 2.3.1.9
   Acetyl-CoA + (4Z,7Z,10Z,13Z,16Z)-Docosapentaenoyl-CoA <-> CoA + (6Z,9Z,12Z,15Z,18Z)-3-Oxotetracosapenta-6,9,12,15,18-enoyl-CoA  (cytosol)
   Genes: CP010523_2_1381 or CP010523_2_2150 or CP010523_2_2710 or CP010523_2_2763 or CP010523_2_2782 or CP010523_2_4885 or CP010523_2_843

30. 7-methyl-3-oxo-6-octenoyl-CoA:acetyl-CoA C-acyltransferase, EC 2.3.1.16, 2.3.1.9
   CoA + 7-Methyl-3-oxo-6-octenoyl-CoA <-> Acetyl-CoA + 5-Methylhex-4-enoyl-CoA  (cytosol)
   Genes: CP010523_2_1381 or CP010523_2_2150 or CP010523_2_2710 or CP010523_2_2763 or CP010523_2_2782 or CP010523_2_4885 or CP010523_2_843

31. 3-methylcrotonyl-CoA:acetyl-CoA C-acyltransferase, EC 2.3.1.16, 2.3.1.9
   CoA + 5-Methyl-3-oxo-4-hexenoyl-CoA <-> H+ + Acetyl-CoA + Dimethylacryloyl-CoA  (cytosol)
   Genes: CP010523_2_1381 or CP010523_2_2150 or CP010523_2_2710 or CP010523_2_2763 or CP010523_2_2782 or CP010523_2_4885 or CP010523_2_843

32. acetyl-CoA C-acyltransferase, putative / 3-ketoacyl-CoA thiolase, putative, EC 2.3.1.16, 2.3.1.9
   CoA + 3alpha,7alpha-Dihydroxy-5beta-24-oxocholestanoyl-CoA -> Propionyl-CoA + Chenodeoxyglycocholoyl-CoA  (cytosol)
   Genes: CP010523_2_1381 or CP010523_2_2150 or CP010523_2_2710 or CP010523_2_2763 or CP010523_2_2782 or CP010523_2_4885 or CP010523_2_843

33. 3-ketoacyl-CoA thiolase, EC 2.3.1.16, 2.3.1.9
   CoA + 3-Oxostearoyl-CoA -> H+ + Acetyl-CoA + Palmitoyl-CoA  (cytosol)
   Genes: CP010523_2_1381 or CP010523_2_2150 or CP010523_2_2710 or CP010523_2_2763 or CP010523_2_2782 or CP010523_2_4885 or CP010523_2_843

Genes: CP010523_2_1381, CP010523_2_2150, CP010523_2_2710, CP010523_2_2763, CP010523_2_2782, CP010523_2_4885, CP010523_2_843, CP010523_2_1382, CP010523_2_2845, CP010523_2_3099, CP010523_2_3106, CP010523_2_4884, CP010523_2_771, CP010523_2_2792, CP010523_2_2784, CP010523_2_2785, CP010523_2_2786